A KEGG organism pathway
Organism: Sulfolobus acidocaldarius N8 (Prokaryotes > Archaea > Thermoproteota > Sulfolobus)
Projected from a reference pathway through KEGG orthologs, so not all of it need apply to this organism.
Only part of this genome's gene assignments is listed here.

## Reactions
  Indole-3-acetaldehyde => Indole-3-acetate. Indole-3-acetaldehyde + NAD+ + H2O <=> Indole-3-acetate + NADH + H+ (R02678, EC 1.2.1.3). Catalysed by aldehyde dehydrogenase (NAD+): SacN8_09080.
  (Indol-3-yl)acetamide => Indole-3-acetate. (Indol-3-yl)acetamide + H2O <=> Indole-3-acetate + Ammonia (R03096, EC 3.5.1.4). Catalysed by amidase: SacN8_10550.
  2-Oxoadipate => Glutaryl-CoA. 2-Oxoadipate + CoA + NAD+ <=> Glutaryl-CoA + CO2 + NADH + H+ (R01933, EC 1.2.1.-). Catalysed by dihydrolipoyl dehydrogenase: SacN8_00645, SacN8_01660.
  Crotonoyl-CoA => (S)-3-Hydroxybutanoyl-CoA. (S)-3-Hydroxybutanoyl-CoA <=> Crotonoyl-CoA + H2O (R03026, EC 4.2.1.17). Catalysed by enoyl-CoA hydratase: SacN8_11145.
  Acetoacetyl-CoA => Acetyl-CoA. 2 Acetyl-CoA <=> CoA + Acetoacetyl-CoA (R00238, EC 2.3.1.16, 2.3.1.9). Catalysed by acetyl-CoA C-acetyltransferase: SacN8_04675, SacN8_05455, SacN8_06640, SacN8_08400, SacN8_10770, SacN8_10875, SacN8_10880, SacN8_11155.
  5-Hydroxyindoleacetaldehyde => 5-Hydroxyindoleacetate. 5-Hydroxyindoleacetaldehyde + NAD+ + H2O <=> 5-Hydroxyindoleacetate + H+ + NADH (R04903, EC 1.2.1.3). Catalysed by aldehyde dehydrogenase (NAD+): SacN8_09080.

This pathway is Tryptophan metabolism - Sulfolobus acidocaldarius N8.
KEGG pathway sacn00380
Class: Metabolism > Amino acid metabolism
